One subsystem of KBase model GCF_000007825.1, a genome-scale metabolic model of Bacillus cereus ATCC 14579: 3 reactions and 2 genes.
The model file names no subsystems; reactions are grouped by the subsystem or pathway that their identifiers have in BiGG, VMH, KEGG or MetaCyc, so a group may be only a fragment of its pathway.

reaction | equation | compartment | EC | gene rule | PMID
1D-myo-Inositol 1-phosphate phosphohydrolase | H2O + Inositol 1-phosphate → Phosphate + L-Inositol | cytosol | 3.1.3.25 | BC3958 | -
myo-Inositol-1-phosphate synthase | Inositol 1-phosphate ⇌ D-glucose-6-phosphate | cytosol | - | BC2648 | -
1D-myo-Inositol 4-phosphate phosphohydrolase | H2O + Inositol 4-phosphate → Phosphate + L-Inositol | cytosol | 3.1.3.25 | BC3958 | -

Subsystem: Inositol phosphate metabolism